filtered-Reactions.tbl (DriesClose/Validation-PaRMMoSaHN): PWY-8440
Organism: an organism or community that the file does not name
15 reactions and 7 genes.

1. Adenosine:phosphate alpha-D-ribosyltransferase, EC 2.4.2.1
   Phosphate + Adenosine <=> Adenine + Ribose 1-phosphate  (cytosol)
   Genes: NOEMGP_01400

2. Deoxyadenosine:orthophosphate ribosyltransferase, EC 2.4.2.1
   Phosphate + Deoxyadenosine <=> Adenine + deoxyribose-1-phosphate  (cytosol)
   Genes: NOEMGP_01400

3. Deoxyguanosine:orthophosphate ribosyltransferase, EC 2.4.2.2, 2.4.2.4
   Phosphate + Deoxyguanosine <=> Guanine + deoxyribose-1-phosphate  (cytosol)
   Genes: NOEMGP_01400 or NOEMGP_05580

4. guanosine:phosphate alpha-D-ribosyltransferase, EC 2.4.2.1
   Phosphate + Guanosine <=> Ribose 1-phosphate + Guanine  (cytosol)
   Genes: NOEMGP_01400

5. inosine:phosphate alpha-D-ribosyltransferase, EC 2.4.2.1
   Phosphate + Inosine <=> Ribose 1-phosphate + HYXN  (cytosol)
   Genes: NOEMGP_01400

6. Deoxyinosine:orthophosphate ribosyltransferase, EC 2.4.2.2, 2.4.2.4
   Phosphate + Deoxyinosine <=> HYXN + deoxyribose-1-phosphate  (cytosol)
   Genes: NOEMGP_01400 or NOEMGP_05580

7. deoxyuridine:orthophosphate 2-deoxy-D-ribosyltransferase, EC 2.4.2.2, 2.4.2.4
   Phosphate + Deoxyuridine <=> Uracil + deoxyribose-1-phosphate  (cytosol)
   Genes: NOEMGP_01400 or NOEMGP_05580

8. purine-nucleoside:phosphate ribosyltransferase, EC 2.4.2.1
   Phosphate + Nebularine <=> Ribose 1-phosphate + Purine  (cytosol)
   Genes: NOEMGP_01400

9. 1,2-Ethanediol:NAD+ oxidoreductase, EC 1.1.1.77
   NAD + 1,2-Ethanediol <=> H+ + NADH + Glycolaldehyde  (cytosol)
   Genes: NOEMGP_11310 or NOEMGP_12045 or NOEMGP_12995 or NOEMGP_14250 or NOEMGP_14885

10. Propane-1,2-diol:NAD+ oxidoreductase, EC 1.1.1.77
   NAD + 1,2-Propanediol <=> H+ + NADH + L-Lactaldehyde  (cytosol)
   Genes: NOEMGP_11310 or NOEMGP_12045 or NOEMGP_12995 or NOEMGP_14250 or NOEMGP_14885

11. (S)-Propane-1,2-diol:NAD+ oxidoreductase, EC 1.1.1.77
   NAD + (2S)-propane-1,2-diol <=> H+ + NADH + L-Lactaldehyde  (cytosol)
   Genes: NOEMGP_11310 or NOEMGP_12045 or NOEMGP_12995 or NOEMGP_14250 or NOEMGP_14885

12. N-Ribosylnicotinamide:orthophosphate ribosyltransferase, EC 2.4.2.1
   Phosphate + N-Ribosylnicotinamide => H+ + Ribose 1-phosphate + Nicotinamide  (cytosol)
   Genes: NOEMGP_01400

13. Nicotinate D-ribonucleoside:orthophosphate ribosyltransferase, EC 2.4.2.1
   Phosphate + Nicotinate D-ribonucleoside => H+ + Ribose 1-phosphate + Niacin  (cytosol)
   Genes: NOEMGP_01400

14. Xanthosine:orthophosphate ribosyltransferase, EC 2.4.2.1
   Phosphate + Xanthosine => Ribose 1-phosphate + XAN  (cytosol)
   Genes: NOEMGP_01400

15. (R)-Propane-1,2-diol:NAD+ oxidoreductase, EC 1.1.1.77
   NAD + (R)-1,2-Propanediol <=> H+ + NADH + D-Lactaldehyde  (cytosol)
   Genes: NOEMGP_11310 or NOEMGP_12045 or NOEMGP_12995 or NOEMGP_14250 or NOEMGP_14885